Pyruvate metabolism in Hungatella hathewayi 1 (metagenomic species pangenome msp_0044)
Subsystem of Gut microbiome atlas model msp_0044, a genome-scale metabolic model of Hungatella hathewayi 1 (metagenomic species pangenome msp_0044). It holds 11 reactions.
The model file names no subsystems; reactions are grouped by the subsystem or pathway that their identifiers have in BiGG, VMH, KEGG or MetaCyc, so a group may be only a fragment of its pathway.

reaction | equation | compartment | EC | gene rule | PMID
rxn00151: ATP:pyruvate,orthophosphate phosphotransferase | PPi + AMP + Phosphoenolpyruvate => ATP + Phosphate + Pyruvate + H+ | cytosol | 2.7.9.1 | - | -
rxn00152: Pyruvate:oxygen 2-oxidoreductase (phosphorylating) | O2 + Phosphate + Pyruvate + 2 H+ => CO2 + H2O2 + Acetylphosphate | cytosol | 1.2.3.3 | - | -
rxn00227: Acetyl phosphate phosphohydrolase | H2O + Acetylphosphate => Phosphate + Acetate + 2 H+ | cytosol | 3.6.1.7 | - | -
rxn00157: Acetyl-CoA:formate C-acetyltransferase | CoA + Pyruvate => Acetyl-CoA + Formate | cytosol | 2.3.1.54 | - | -
rxn00170: Acetyl-CoA hydrolase | H2O + Acetyl-CoA => CoA + Acetate + H+ | cytosol | 3.1.2.1 | - | -
rxn00159: (S)-Malate:NADP+ oxidoreductase(oxaloacetate-decarboxylating) | NAD + L-Malate <=> NADH + CO2 + Pyruvate | cytosol | 1.1.1.38, 1.1.1.39, 1.1.1.40, 4.1.1.3 | - | -
rxn00161: (S)-Malate:NADP+ oxidoreductase(oxaloacetate-decarboxylating) | NADP + L-Malate <=> NADPH + CO2 + Pyruvate | cytosol | 1.1.1.38, 1.1.1.39, 1.1.1.40, 4.1.1.3 | - | -
rxn00162: Oxaloacetate carboxy-lyase | Oxaloacetate + H+ => CO2 + Pyruvate | cytosol | 4.1.1.3 | - | -
rxn01274: S-(2-Hydroxyacyl)glutathione hydrolase | H2O + (R)-S-Lactoylglutathione => GSH + H+ + D-Lactate | cytosol | 3.1.2.6 | - | -
rxn01667: NTP:pyruvate O2-phosphotransferase | Phosphoenolpyruvate + NDP => Pyruvate + NTP | cytosol | 2.7.1.40 | - | -
rxn01834: (R)-S-Lactoylglutathione methylglyoxal-lyase (isomerizing) | (R)-S-Lactoylglutathione => GSH + 2-Oxopropanal | cytosol | 4.4.1.5 | - | -